Nucleotide metabolism - Coccinella septempunctata (seven-spotted ladybird)
KEGG pathway cset01232
Organism: Coccinella septempunctata (seven-spotted ladybird) (Eukaryotes > Animals > Insects > Coleoptera)
Genes are placed on KEGG's reference pathway by orthology. The organism may not use every step.
Class: Pathway map

[Deoxyribonucleotide biosynthesis, ADP/GDP/CDP/UDP => dATP/dGTP/dCTP/dUTP (module M00053, complete in this genome)]
1. ADP => dADP. dADP + Thioredoxin disulfide + H2O <=> Thioredoxin + ADP (R02017, EC 1.17.4.1). Catalysed by ribonucleoside-diphosphate reductase subunit M1: RnrL (123309600); ribonucleoside-diphosphate reductase subunit M2: RnrS (123312548).
2. dADP <=> dATP. ATP + dADP <=> ADP + dATP (R01137, EC 2.7.4.6). Catalysed by nucleoside-diphosphate kinase: 123308809, awd (123314491), nmdyn-D6 (123316520).
3. New starting compound: GDP => dGDP. dGDP + Thioredoxin disulfide + H2O <=> GDP + Thioredoxin (R02019, EC 1.17.4.1). Catalysed by ribonucleoside-diphosphate reductase subunit M1: RnrL; ribonucleoside-diphosphate reductase subunit M2: RnrS.
4. dGDP <=> dGTP. ATP + dGDP <=> ADP + dGTP (R01857, EC 2.7.4.6). Catalysed by nucleoside-diphosphate kinase: 123308809, awd, nmdyn-D6.
5. New starting compound: CDP => dCDP. dCDP + Thioredoxin disulfide + H2O <=> Thioredoxin + CDP (R02024, EC 1.17.4.1). Catalysed by ribonucleoside-diphosphate reductase subunit M1: RnrL; ribonucleoside-diphosphate reductase subunit M2: RnrS.
6. dCDP <=> dCTP. ATP + dCDP <=> ADP + dCTP (R02326, EC 2.7.4.6). Catalysed by nucleoside-diphosphate kinase: 123308809, awd, nmdyn-D6.
7. New starting compound: UDP <=> dUDP. dUDP + Thioredoxin disulfide + H2O <=> Thioredoxin + UDP (R02018, EC 1.17.4.1). Catalysed by ribonucleoside-diphosphate reductase subunit M1: RnrL; ribonucleoside-diphosphate reductase subunit M2: RnrS.
8. dUDP <=> dUTP. ATP + dUDP <=> ADP + dUTP (R02331, EC 2.7.4.6). Catalysed by nucleoside-diphosphate kinase: 123308809, awd, nmdyn-D6.

[Adenine ribonucleotide degradation, AMP => Urate (module M00958, complete in this genome)]
1. AMP => IMP. AMP + H2O <=> IMP + Ammonia (R00181, EC 3.5.4.6). Catalysed by AMP deaminase: 123308291.
2. IMP => Inosine. IMP + H2O <=> Inosine + Orthophosphate (R01126, EC 3.1.3.5). Catalysed by 5'-nucleotidase: 123307358; 5'-nucleotidase: 123316726.
3. From the substrate of step 1: AMP => Adenosine. AMP + H2O <=> Adenosine + Orthophosphate (R00183, EC 3.1.3.5). Catalysed by 5'-nucleotidase: 123307358; 5'-nucleotidase: 123316726.
4. Adenosine => Inosine. Adenosine + H2O <=> Inosine + Ammonia (R01560, EC 3.5.4.4). Catalysed by adenosine deaminase CECR1: 123310824, 123311048, 123311183.
5. Inosine <=> Hypoxanthine. Inosine + Orthophosphate <=> Hypoxanthine + alpha-D-Ribose 1-phosphate (R01863, EC 2.4.2.1). Catalysed by purine-nucleoside phosphorylase: 123317958, 123320091.
6. Hypoxanthine => Xanthine. Hypoxanthine + NAD+ + H2O <=> Xanthine + NADH + H+ (R01768, EC 1.17.1.4). Catalysed by xanthine dehydrogenase/oxidase: ry (123314351), 123322847, 123322850. Alternatively: Hypoxanthine + Oxygen + H2O <=> Xanthine + Hydrogen peroxide (R01769, EC 1.17.3.2). Catalysed by xanthine dehydrogenase/oxidase: ry, 123322847, 123322850.
7. Xanthine => Urate. Xanthine + NAD+ + H2O <=> Urate + NADH + H+ (R02103, EC 1.17.1.4). Catalysed by xanthine dehydrogenase/oxidase: ry, 123322847, 123322850. Alternatively: Xanthine + H2O + Oxygen <=> Urate + Hydrogen peroxide (R02107, EC 1.17.3.2). Catalysed by xanthine dehydrogenase/oxidase: ry, 123322847, 123322850.

[Pyrimidine deoxyribonucleotide biosynthesis, UDP => dTTP (module M00938, complete in this genome)]
1. UDP <=> dUDP. Reaction R02018 (RnrL, RnrS), as in step 7 of module M00053.
2. dUDP <=> dUTP. Reaction R02331 (123308809, awd, nmdyn-D6), as in step 8 of module M00053.
3. dUTP => dUMP. dUTP + H2O <=> dUMP + Diphosphate (R02100, EC 3.6.1.23). Catalysed by dUTP diphosphatase: 123307957.
4. dUMP => dTMP. dUMP + 5,10-Methylenetetrahydrofolate <=> Dihydrofolate + dTMP (R02101, EC 2.1.1.45). Catalysed by thymidylate synthase: 123310041, 123311323.
5. dTMP => dTDP. ATP + dTMP <=> ADP + dTDP (R02094, EC 2.7.4.9). Catalysed by dTMP kinase: 123317508.
6. dTDP <=> dTTP. ATP + dTDP <=> ADP + dTTP (R02093, EC 2.7.4.6). Catalysed by nucleoside-diphosphate kinase: 123308809, awd, nmdyn-D6.

[Adenine ribonucleotide biosynthesis, IMP => ADP,ATP (module M00049, complete in this genome)]
1. IMP => N6-(1,2-Dicarboxyethyl)-AMP. GTP + IMP + L-Aspartate <=> GDP + Orthophosphate + N6-(1,2-Dicarboxyethyl)-AMP (R01135, EC 6.3.4.4). Catalysed by adenylosuccinate synthase: 123306739.
2. N6-(1,2-Dicarboxyethyl)-AMP => AMP. N6-(1,2-Dicarboxyethyl)-AMP <=> Fumarate + AMP (R01083, EC 4.3.2.2). Catalysed by adenylosuccinate lyase: 123311897.
3. AMP <=> ADP. ATP + AMP <=> 2 ADP (R00127, EC 2.7.4.3). Catalysed by adenylate kinase: 123308432, 123314768, 123315345, Ak2 (123322096); adenylate kinase: Ak6 (123319042). Alternatively: Nucleoside triphosphate + AMP <=> NDP + ADP (R00333, EC 2.7.4.10). Catalysed by nucleoside-triphosphate--adenylate kinase: Ak3 (123321469).
4. ADP <=> ATP. ATP + NDP <=> ADP + Nucleoside triphosphate (R00331, EC 2.7.4.6). Catalysed by nucleoside-diphosphate kinase: 123308809, awd, nmdyn-D6.

[Guanine ribonucleotide biosynthesis, IMP => GDP,GTP (module M00050, complete in this genome)]
1. IMP => Xanthosine 5'-phosphate. IMP + NAD+ + H2O <=> Xanthosine 5'-phosphate + NADH + H+ (R01130, EC 1.1.1.205). Catalysed by IMP dehydrogenase: 123317184, 123321616.
2. Xanthosine 5'-phosphate => GMP. ATP + Xanthosine 5'-phosphate + Ammonia <=> AMP + Diphosphate + GMP (R01230, EC 6.3.5.2). Catalysed by GMP synthase (glutamine-hydrolysing): bur (123316231). Alternatively: ATP + Xanthosine 5'-phosphate + L-Glutamine + H2O <=> AMP + Diphosphate + GMP + L-Glutamate (R01231, EC 6.3.5.2). Catalysed by GMP synthase (glutamine-hydrolysing): bur.
3. GMP <=> GDP. ATP + GMP <=> ADP + GDP (R00332, EC 2.7.4.8). Catalysed by guanylate kinase: 123313864.
4. GDP <=> GTP. ATP + GDP <=> ADP + GTP (R00330, EC 2.7.4.6). Catalysed by nucleoside-diphosphate kinase: 123308809, awd, nmdyn-D6.

[Pyrimidine ribonucleotide biosynthesis, UMP => UDP/UTP,CDP/CTP (module M00052, complete in this genome)]
1. UMP <=> UDP. ATP + UMP <=> ADP + UDP (R00158, EC 2.7.4.14). Catalysed by UMP-CMP kinase: 123308977, 123309878, Dak1 (123321361); UMP-CMP kinase 2, mitochondrial: 123312136.
2. UDP <=> UTP. ATP + UDP <=> ADP + UTP (R00156, EC 2.7.4.6). Catalysed by nucleoside-diphosphate kinase: 123308809, awd, nmdyn-D6.
3. UTP => CTP. ATP + UTP + Ammonia <=> ADP + Orthophosphate + CTP (R00571, EC 6.3.4.2). Catalysed by CTP synthase: 123317529. Alternatively: ATP + UTP + L-Glutamine + H2O <=> ADP + Orthophosphate + CTP + L-Glutamate (R00573, EC 6.3.4.2). Catalysed by CTP synthase: 123317529.
4. CTP <=> CDP. ATP + CDP <=> ADP + CTP (R00570, EC 2.7.4.6). Catalysed by nucleoside-diphosphate kinase: 123308809, awd, nmdyn-D6.

[Guanine ribonucleotide degradation, GMP => Urate (module M00959, complete in this genome)]
1. GMP => Guanosine. GMP + H2O <=> Guanosine + Orthophosphate (R01227, EC 3.1.3.5). Catalysed by 5'-nucleotidase: 123307358; 5'-nucleotidase: 123316726.
2. Guanosine <=> Guanine. Guanosine + Orthophosphate <=> Guanine + alpha-D-Ribose 1-phosphate (R02147, EC 2.4.2.1). Catalysed by purine-nucleoside phosphorylase: 123317958, 123320091.
3. Guanine => Xanthine. Guanine + H2O <=> Xanthine + Ammonia (R01676, EC 3.5.4.3). Catalysed by guanine deaminase: 123308200.
4. Xanthine => Urate. Reaction R02103 (ry, 123322847, 123322850), as in step 7 of module M00958. Alternatively: Reaction R02107 (ry, 123322847, 123322850), as in step 7 of module M00958.

[Further reactions]
  Adenine <=> AMP. AMP + Diphosphate <=> Adenine + 5-Phospho-alpha-D-ribose 1-diphosphate (R00190, EC 2.4.2.7). Catalysed by adenine phosphoribosyltransferase: 123307207, 123308298.
  GDP => GMP. GDP + H2O <=> GMP + Orthophosphate (R00328, EC 3.6.1.6). Catalysed by ectonucleoside triphosphate diphosphohydrolase 5/6: 123309610; soluble calcium-activated nucleotidase 1: 123316334.
  GMP => IMP. IMP + Ammonia + NADP+ <=> GMP + NADPH + H+ (R01134, EC 1.7.1.7). Catalysed by GMP reductase: 123308316.
  Deoxyguanosine => dGMP. ATP + Deoxyguanosine <=> ADP + dGMP (R01967, EC 2.7.1.145). Catalysed by deoxynucleoside kinase: 123319946, 123321861.
  dGMP => Deoxyguanosine. dGMP + H2O <=> Deoxyguanosine + Orthophosphate (R01968, EC 3.1.3.5, 3.1.3.89). Catalysed by 5'-nucleotidase: 123307358; 5'-deoxynucleotidase: 123314770; 5'-nucleotidase: 123316726.
  Deoxyguanosine <=> Guanine. Deoxyguanosine + Orthophosphate <=> Guanine + 2-Deoxy-D-ribose 1-phosphate (R01969, EC 2.4.2.1). Catalysed by purine-nucleoside phosphorylase: 123317958, 123320091.
  dGMP <=> dGDP. ATP + dGMP <=> ADP + dGDP (R02090, EC 2.7.4.8). Catalysed by guanylate kinase: 123313864.
  UMP => Uridine. UMP + H2O <=> Uridine + Orthophosphate (R00963, EC 3.1.3.5). Catalysed by 5'-nucleotidase: 123307358; 5'-nucleotidase: 123316726.
  Uridine => UMP. ATP + Uridine <=> ADP + UMP (R00964, EC 2.7.1.48). Catalysed by uridine kinase: l(2)k01209 (123311578), 123315473.
  Uridine => UMP. GTP + Uridine <=> GDP + UMP (R00968, EC 2.7.1.48). Catalysed by uridine kinase: l(2)k01209, 123315473.
  Uridine <=> Uracil. Uridine + Orthophosphate <=> Uracil + alpha-D-Ribose 1-phosphate (R01876, EC 2.4.2.3). Catalysed by uridine phosphorylase: 123318826, 123318870.
  CMP => Cytidine. CMP + H2O <=> Cytidine + Orthophosphate (R00511, EC 3.1.3.5, 3.1.3.91). Catalysed by 5'-nucleotidase: 123307358; 5'-nucleotidase: 123316726; 7-methylguanosine nucleotidase: cN-IIIB (123309861).
  Cytidine => CMP. ATP + Cytidine <=> ADP + CMP (R00513, EC 2.7.1.48). Catalysed by uridine kinase: l(2)k01209, 123315473.
  CMP <=> CDP. ATP + CMP <=> ADP + CDP (R00512, EC 2.7.4.14). Catalysed by UMP-CMP kinase: 123308977, 123309878, Dak1; UMP-CMP kinase 2, mitochondrial: 123312136.
  Cytidine => CMP. GTP + Cytidine <=> GDP + CMP (R00517, EC 2.7.1.48). Catalysed by uridine kinase: l(2)k01209, 123315473.
  Cytidine => Uridine. Cytidine + H2O <=> Uridine + Ammonia (R01878, EC 3.5.4.5). Catalysed by cytidine deaminase: 123316379.
  dCMP => dUMP. dCMP + H2O <=> dUMP + Ammonia (R01663, EC 3.5.4.12). Catalysed by dCMP deaminase: 123307263, 123309425.
  dUMP => dUDP. ATP + dUMP <=> ADP + dUDP (R02098, EC 2.7.4.9). Catalysed by dTMP kinase: 123317508.
  dUMP => Deoxyuridine. dUMP + H2O <=> Deoxyuridine + Orthophosphate (R02102, EC 3.1.3.5, 3.1.3.89). Catalysed by 5'-nucleotidase: 123307358; 5'-deoxynucleotidase: 123314770; 5'-nucleotidase: 123316726.
  Deoxyuridine => dUMP. ATP + Deoxyuridine <=> ADP + dUMP (R02099, EC 2.7.1.145, 2.7.1.21). Catalysed by thymidine kinase: 123316239; deoxynucleoside kinase: 123319946, 123321861.
  dCMP => Deoxycytidine. dCMP + H2O <=> Deoxycytidine + Orthophosphate (R01664, EC 3.1.3.5, 3.1.3.89). Catalysed by 5'-nucleotidase: 123307358; 5'-deoxynucleotidase: 123314770; 5'-nucleotidase: 123316726.
  Deoxycytidine => dCMP. ATP + Deoxycytidine <=> ADP + dCMP (R01666, EC 2.7.1.145). Catalysed by deoxynucleoside kinase: 123319946, 123321861.
  dCMP <=> dCDP. ATP + dCMP <=> ADP + dCDP (R01665, EC 2.7.4.14). Catalysed by UMP-CMP kinase: 123308977, 123309878, Dak1; UMP-CMP kinase 2, mitochondrial: 123312136.
  Deoxycytidine => Deoxyuridine. Deoxycytidine + H2O <=> Deoxyuridine + Ammonia (R02485, EC 3.5.4.5). Catalysed by cytidine deaminase: 123316379.
  dTMP => Thymidine. dTMP + H2O <=> Thymidine + Orthophosphate (R01569, EC 3.1.3.5, 3.1.3.89). Catalysed by 5'-nucleotidase: 123307358; 5'-deoxynucleotidase: 123314770; 5'-nucleotidase: 123316726.
  Thymidine => dTMP. ATP + Thymidine <=> ADP + dTMP (R01567, EC 2.7.1.145, 2.7.1.21). Catalysed by thymidine kinase: 123316239; deoxynucleoside kinase: 123319946, 123321861.
  Adenosine <=> AMP. ATP + Adenosine <=> ADP + AMP (R00185, EC 2.7.1.20). Catalysed by adenosine kinase: 123316407, 123316408.
  Adenosine <=> Adenine. Adenosine + Orthophosphate <=> Adenine + alpha-D-Ribose 1-phosphate (R01561, EC 2.4.2.1). Catalysed by purine-nucleoside phosphorylase: 123317958, 123320091.
  Xanthosine 5'-phosphate => Xanthosine. Xanthosine 5'-phosphate + H2O <=> Xanthosine + Orthophosphate (R02719, EC 3.1.3.5). Catalysed by 5'-nucleotidase: 123307358; 5'-nucleotidase: 123316726.
  Xanthosine <=> Xanthine. Xanthosine + Orthophosphate <=> Xanthine + alpha-D-Ribose 1-phosphate (R02297, EC 2.4.2.1). Catalysed by purine-nucleoside phosphorylase: 123317958, 123320091.
  ATP => ADP. ATP + H2O <=> ADP + Orthophosphate (R00086, EC 3.6.1.15). Catalysed by nucleoside-triphosphatase: 123313866.
  XTP => Xanthosine 5'-phosphate. XTP + H2O <=> Xanthosine 5'-phosphate + Diphosphate (R02720, EC 3.6.1.66). Catalysed by XTP/dITP diphosphohydrolase: 123312029.
  dIDP <=> dITP. ATP + dIDP <=> ADP + dITP (R03530, EC 2.7.4.6). Catalysed by nucleoside-diphosphate kinase: 123308809, awd, nmdyn-D6.
  dITP => 2'-Deoxyinosine 5'-phosphate. dITP + H2O <=> 2'-Deoxyinosine 5'-phosphate + Diphosphate (R03531, EC 3.6.1.66). Catalysed by XTP/dITP diphosphohydrolase: 123312029.
  2'-Deoxyinosine 5'-phosphate => Deoxyinosine. 2'-Deoxyinosine 5'-phosphate + H2O <=> Deoxyinosine + Orthophosphate (R12958, EC 3.1.3.5, 3.1.3.89). Catalysed by 5'-nucleotidase: 123307358; 5'-deoxynucleotidase: 123314770; 5'-nucleotidase: 123316726.
  Deoxyinosine <=> Hypoxanthine. Deoxyinosine + Orthophosphate <=> Hypoxanthine + 2-Deoxy-D-ribose 1-phosphate (R02748, EC 2.4.2.1). Catalysed by purine-nucleoside phosphorylase: 123317958, 123320091.
  IDP <=> ITP. ATP + IDP <=> ADP + ITP (R00722, EC 2.7.4.6). Catalysed by nucleoside-diphosphate kinase: 123308809, awd, nmdyn-D6.
  IDP => IMP. IDP + H2O <=> IMP + Orthophosphate (R00961, EC 3.6.1.6). Catalysed by ectonucleoside triphosphate diphosphohydrolase 5/6: 123309610; soluble calcium-activated nucleotidase 1: 123316334.
  dAMP <=> dADP. ATP + dAMP <=> ADP + dADP (R01547, EC 2.7.4.3). Catalysed by adenylate kinase: 123308432, 123314768, 123315345, Ak2; adenylate kinase: Ak6.
  dAMP => Deoxyadenosine. dAMP + H2O <=> Deoxyadenosine + Orthophosphate (R02088, EC 3.1.3.5, 3.1.3.89). Catalysed by 5'-nucleotidase: 123307358; 5'-deoxynucleotidase: 123314770; 5'-nucleotidase: 123316726.
  Deoxyadenosine => dAMP. ATP + Deoxyadenosine <=> ADP + dAMP (R02089, EC 2.7.1.145). Catalysed by deoxynucleoside kinase: 123319946, 123321861.
  Deoxyadenosine => Deoxyinosine. Deoxyadenosine + H2O <=> Deoxyinosine + Ammonia (R02556, EC 3.5.4.4). Catalysed by adenosine deaminase CECR1: 123310824, 123311048, 123311183.
  Deoxyadenosine <=> Adenine. Deoxyadenosine + Orthophosphate <=> Adenine + 2-Deoxy-D-ribose 1-phosphate (R02557, EC 2.4.2.1). Catalysed by purine-nucleoside phosphorylase: 123317958, 123320091.

[Modules complete in this genome]
  Adenine ribonucleotide biosynthesis, IMP => ADP,ATP (M00049)
  Guanine ribonucleotide biosynthesis, IMP => GDP,GTP (M00050)
  Pyrimidine ribonucleotide biosynthesis, UMP => UDP/UTP,CDP/CTP (M00052)
  Deoxyribonucleotide biosynthesis, ADP/GDP/CDP/UDP => dATP/dGTP/dCTP/dUTP (M00053)
  Pyrimidine deoxyribonucleotide biosynthesis, UDP => dTTP (M00938)
  Guanine ribonucleotide degradation, GMP => Urate (M00959)
  Adenine ribonucleotide degradation, AMP => Urate (M00958)
